Path2Models BMID000000141639: Phenylalanine metabolism
Organism: Sphaerochaeta globosa (strain ATCC BAA-1886 / DSM 22777 / Buddy)
6 reactions and 4 genes.
The model assigns no subsystems; reactions are grouped by the KEGG pathway of their KEGG reaction, so a group may be only a fragment of its pathway. Arrows are two-way because the pipeline did not curate directions.

1. L-Phenylalanine:2-oxoglutarate aminotransferase (MNXR32168_i), EC 2.6.1.1, 2.6.1.24, 2.6.1.42, 2.6.1.5, 2.6.1.57, 2.6.1.58, 2.6.1.60, 2.6.1.7, 2.6.1.9
   2-oxoglutarate + L-phenylalanine <-> keto-phenylpyruvate + L-glutamate  (intracellular)
   Genes: SpiBuddy_0666 or SpiBuddy_2026

2. D-Phenylalanine:2-oxoglutarate aminotransferase (MNXR14849_i), EC 2.6.1.21
   2-oxoglutarate + D-phenylalanine zwitterion <-> keto-phenylpyruvate + D-glutamate  (intracellular)
   Genes: SpiBuddy_0837

3. L-phenylalanine:NAD+ oxidoreductase (deaminating) (MNXR7121_i), EC 1.4.1.20, 1.4.1.9
   H2O + NAD(+) + L-phenylalanine <-> H(+) + NADH(2-) + NH4(+) + keto-phenylpyruvate  (intracellular)
   Genes: SpiBuddy_0666 or SpiBuddy_2026

4. acetaldehyde:NAD+ oxidoreductase (CoA-acetylating) (MNXR353_i), EC 1.2.1.10
   H(+) + NADH(2-) + acetyl-CoA(4-) <-> CoA + acetaldehyde + NAD(+)  (intracellular)
   Genes: SpiBuddy_0965

5. L-Phenylalanine:oxygen oxidoreductase (deaminating) (MNXR10200_i), EC 1.4.3.2
   H2O + dioxygen + L-phenylalanine <-> NH4(+) + keto-phenylpyruvate + hydrogen peroxide  (intracellular)
   Genes: SpiBuddy_0666 or SpiBuddy_2026

6. L-phenylalanine:pyruvate aminotransferase (MNXR8072_i), EC 2.6.1.58
   pyruvate + L-phenylalanine <-> keto-phenylpyruvate + L-alanine zwitterion  (intracellular)
   Genes: SpiBuddy_0666 or SpiBuddy_2026

Genes: SpiBuddy_0666, SpiBuddy_2026, SpiBuddy_0837, SpiBuddy_0965